Amino sugar and nucleotide sugar metabolism in Bordetella bronchiseptica 253
Subsystem of KBase model GCF_000318015.1, a genome-scale metabolic model of Bordetella bronchiseptica 253. It holds 7 reactions and 9 genes.
The model file names no subsystems; reactions are grouped by the subsystem or pathway that their identifiers have in BiGG, VMH, KEGG or MetaCyc, so a group may be only a fragment of its pathway.

reaction | equation | compartment | EC | gene rule | PMID
UDP-N-acetylmuramate:NADP+ oxidoreductase | NADP + UDP-MurNAc ⇌ NADPH + H+ + UDP-N-acetylglucosamine enolpyruvate | cytosol | 1.1.1.158, 1.3.1.98 | BN112_4471 | -
Phosphoenolpyruvate:UDP-N-acetyl-D-glucosamine 1-carboxyvinyl-transferase | UDP-N-acetylglucosamine + Phosphoenolpyruvate ⇌ Phosphate + UDP-N-acetylglucosamine enolpyruvate | cytosol | 2.5.1.7 | BN112_3578 and BN112_1902 | -
Acetyl-CoA:D-glucosamine-1-phosphate N-acetyltransferase | Acetyl-CoA + D-Glucosamine1-phosphate → CoA + H+ + N-Acetyl-D-glucosamine1-phosphate | cytosol | 2.3.1.157 | BN112_3613 | -
UTP:N-acetyl-alpha-D-glucosamine-1-phosphate uridylyltransferase | UTP + N-Acetyl-D-glucosamine1-phosphate ⇌ PPi + UDP-N-acetylglucosamine | cytosol | 2.7.7.23 | BN112_3613 | -
UDP-N-acetyl-D-glucosamine 4-epimerase | UDP-N-acetylglucosamine ⇌ UDP-N-acetyl-D-galactosamine | cytosol | 5.1.3.2, 5.1.3.7 | BN112_3290 and BN112_2565 and BN112_4444 | -
D-Glucosamine 1-phosphate 1,6-phosphomutase | D-Glucosamine1-phosphate ⇌ D-Glucosamine phosphate | cytosol | 5.4.2.10 | BN112_1998 | -
D-glucosamine-6-phosphate aminohydrolase (ketol isomerizing) | H2O + D-Glucosamine phosphate → NH3 + D-fructose-6-phosphate | cytosol | 3.5.99.6 | BN112_0036 | -

Genes: BN112_3290, BN112_2565, BN112_4444, BN112_0036, BN112_4471, BN112_3578, BN112_1902, BN112_3613, BN112_1998